Exchange and demand reactions in Paraglaciecola psychrophila 170
Subsystem of KBase model GCF_000347635.1, a genome-scale metabolic model of Paraglaciecola psychrophila 170. It holds 70 reactions.

Boundary reactions, extracellular space, leaves the system: CO2; Gly-Gln; Succinate; Vitamin B12r; Fumarate; L-Arginine; Gly-Tyr; Gly-Phe; Glycine; (R)-3-Hydroxybutanoate; Ornithine; Glycerol-3-phosphate; ala-L-asp-L; Gly-Cys; Thiamin; ala-L-glu-L; BET; Nitrate; Gly-Leu; Cytosine; Hg2+; gly-glu-L; met-L-ala-L; XAN; Nicotinamide ribonucleotide; Nitrite; HYXN; Ala-His; Uracil; Xylose; Gly-Met; Choline; Cys-Gly; ala-L-Thr-L; Fe(III)dicitrate; Ala-Gln; Cd2+; Cbl; L-alanylglycine; Ala-Leu; gly-pro-L; gly-asn-L; L-Glutamate; gly-asp-L; PPi; Vitamin B12; Pb; Citrate; Allantoin.
Boundary reactions, extracellular space, both ways: Fe2+; Co2+; Zn2+; Mg; Mn2+; fe3; D-Glucose; NH3; Na+; Phosphate; Ca2+; Cl-; K+; O2; H+; H2O; Cu2+; Sulfate.
Boundary reactions, cytosol, leaves the system: glycogen(n-1); S-Adenosyl-4-methylthio-2-oxobutanoate; Biomass.